One subsystem of Lactobacillus curvatus strain RI-124 (Tjmoutinho/Lactobacillus), a genome-scale metabolic model of Latilactobacillus curvatus: 4 reactions and 4 genes.
The model file names no subsystems; reactions are grouped by the subsystem or pathway that their identifiers have in BiGG, VMH, KEGG or MetaCyc, so a group may be only a fragment of its pathway.

- Palmitoyl-CoA + Retinol ⇌ CoA + Retinol palmitate in the cytosol. Palmitoyl-CoA:retinol O-acyltransferase (EC 2.3.1.76), encoded by 28038__SBML_DOTSBML_DOT__peg.220.
- Retinol + Acyl-CoA ⇌ CoA + H+ + Retinyl ester in the cytosol. Acyl-CoA:retinol O-acyltransferase (EC 2.3.1.76), encoded by 28038__SBML_DOTSBML_DOT__peg.220.
- NAD + Retinol ⇌ NADH + H+ + Retinal in the cytosol. Retinol:NAD+ oxidoreductase (EC 1.1.1.1, 1.1.1.105), encoded by 28038__SBML_DOTSBML_DOT__peg.1549 or 28038__SBML_DOTSBML_DOT__peg.1751 or 28038__SBML_DOTSBML_DOT__peg.312.
- Palmitoyl-CoA + 11-cis-Retinol ⇌ CoA + 11-cis-Retinyl palmitate in the cytosol. Palmitoyl-CoA:retinol O-acyltransferase (EC 2.3.1.76), encoded by 28038__SBML_DOTSBML_DOT__peg.220.

Subsystem: Retinol metabolism